filtered-Reactions.tbl (DriesClose/Validation-PaRMMoSaHN): threo-tetrahydrobiopterin biosynthesis
Organism: an organism or community that the file does not name
5 reactions and 1 gene.

reaction | equation | compartment | EC | gene rule | PMID
rxn00299_c0: GTP 7,8-8,9-dihydrolase | H2O + GTP => 2 H+ + Formate + 7,8-Dihydroneopterin 3'-triphosphate | cytosol | 3.5.4.16 | EGBHEG_03925 | -
rxn03419_c0: formamidopyrimidine nucleoside triphosphate amidohydrolase | H2O + Formamidopyrimidine nucleoside triphosphate <=> H+ + Formate + 2,5-Diaminopyrimidine nucleoside triphosphate | cytosol | 3.5.4.16 | EGBHEG_03925 | -
rxn03421_c0: 2,5-Diaminopyrimidine nucleoside triphosphate mutase | 2,5-Diaminopyrimidine nucleoside triphosphate <=> 2,5-Diamino-6-(5'-triphosphoryl-3',4'-trihydroxy-2'-oxopentyl)- amino-4-oxopyrimidine | cytosol | 3.5.4.16 | EGBHEG_03925 | -
rxn03174_c0: 2-Amino-4-hydroxy-6-(erythro-1,2,3-trihydroxypropyl) dihydropteridine triphosphate hydrolase | 2,5-Diamino-6-(5'-triphosphoryl-3',4'-trihydroxy-2'-oxopentyl)- amino-4-oxopyrimidine => H2O + 7,8-Dihydroneopterin 3'-triphosphate | cytosol | 3.5.4.16 | EGBHEG_03925 | -
rxn00302_c0: GTP 8,9-hydrolase | H2O + GTP => H+ + Formamidopyrimidine nucleoside triphosphate | cytosol | 3.5.4.16 | EGBHEG_03925 | -